2702.154 (emmamglass/bacterialvaginosis_interactions): Starch and sucrose metabolism
Organism: Gardnerella vaginalis
13 reactions and 18 genes.
The model file names no subsystems; reactions are grouped by the subsystem or pathway that their identifiers have in BiGG, VMH, KEGG or MetaCyc, so a group may be only a fragment of its pathway.
Gene identifiers with a prefix, such as gvh:HMPREF9231_0024, appear to be sequence matches in KEGG and can belong to other species.

reaction | equation | compartment | EC | gene rule | PMID
1,4-alpha-D-Glucan:orthophosphate alpha-D-glucosyltransferase | Amylose + Glucose-1-phosphate ⇌ Phosphate + Starch | cytosol | 2.4.1.1 | gvh:HMPREF9231_0024 or gvg:HMPREF0421_21227 or gvh:HMPREF9231_1311 or gvh:HMPREF9231_0306 or gvg:HMPREF0421_21288 or gvg:HMPREF0421_20237 | -
beta-D-Glucose 1-phosphate 1,6-phosphomutase | beta-D-Glucose 1-phosphate ⇌ beta-D-Glucose 6-phosphate | cytosol | 5.4.2.6 | gvg:HMPREF0421_21248 or aarg:Aargi30884_05980 or mbu:Mbur_1556 | -
D-Glucoside glucohydrolase | D-Glucoside + H2O ⇌ ROH + D-Glucose | cytosol | 3.2.1.21 | noa:BKM31_32915 or now:GBF35_11770 | -
1,4-beta-D-Glucan glucohydrolase | Celloheptaose + H2O ⇌ Cellohexaose + D-Glucose | cytosol | 3.2.1.74 | - | -
1,4-beta-D-Glucan glucohydrolase | Cellohexaose + H2O ⇌ Cellopentaose + ALPHA-D-GLUCOSE | cytosol | 3.2.1.74 | - | -
1,4-beta-D-Glucan glucohydrolase | H2O + Cellopentaose ⇌ Cellotetraose + ALPHA-D-GLUCOSE | cytosol | 3.2.1.74 | - | -
maltose glucohydrolase | H2O + Maltose ⇌ 2 ALPHA-D-GLUCOSE | cytosol | 3.2.1.20 | bfr:BF1397 or ane:AN27039_2097 or aft:BBF96_01660 | -
R06088 | H2O + Sucrose ⇌ ALPHA-D-GLUCOSE + FRUCTOSE | cytosol | 3.2.1.20, 3.2.1.26, 3.2.1.48 | bfr:BF1397 or ane:AN27039_2097 or aft:BBF96_01660 | -
Maltose:phosphate 1-beta-D-glucosyltransferase | beta-D-Glucose 1-phosphate + ALPHA-D-GLUCOSE → Phosphate + Maltose | cytosol | 2.4.1.8 | cale:FDN13_04460 | -
Maltose alpha-D-glucosylmutase | Maltose ⇌ TRHL | cytosol | 5.4.99.16 | gvh:HMPREF9231_1307 | -
Isomaltose 6-alpha-D-glucanohydrolase | Brachiose + H2O ⇌ beta-D-Glucose + ALPHA-D-GLUCOSE | cytosol | 3.2.1.10 | gvg:HMPREF0421_20204 | -
Cellobiose Glucohydrolase | CELB + H2O ⇌ 2 beta-D-Glucose | cytosol | 3.2.1.21 | noa:BKM31_32915 or now:GBF35_11770 | -
Hexokinase | FRUCTOSE + ATP ⇌ ADP + H+ + 6-O-phosphonato-beta-D-fructofuranose | cytosol | 2.7.1.1, 2.7.1.4 | gvh:HMPREF9231_0350 | -